Glyoxylate and dicarboxylate metabolism in Bacteroides eggerthii DSM 20697
Subsystem of AGORA 1.03 Bacteroides eggerthii DSM 20697, a genome-scale metabolic model of Bacteroides eggerthii DSM 20697. It holds 6 reactions and 3 genes.

1. Glycolaldehyde Dehydrogenase (GCALDD), EC 1.2.1.21
   glycolaldehyde + H2O + NAD+ => glycolate + 2 H+ + NADH  (cytosol)

2. Glycolate dehydrogenase (NAD) (GLYCLTDxr)
   glycolate + NAD+ <=> glyoxylate + H+ + NADH  (cytosol)

3. glyoxalate carboligase (GLXCL), EC 4.1.1.47
   2 glyoxylate + H+ => 2-Hydroxy-3-oxopropanoate + CO2  (cytosol)

4. tartronate semialdehyde reductase (TRSARr), EC 1.1.1, 1.1.1.60
   2-Hydroxy-3-oxopropanoate + H+ + NADH <=> D-glycerate + NAD+  (cytosol)

5. lacaldehyde reductase (S-propane-1,2-diol forming) (LCARS), EC 1.1.1.77
   H+ + (S)-lactaldehyde + NADH <=> (S)-propane-1,2-diol + NAD+  (cytosol)
   Genes: 483216.6.peg.2628

6. Phosphoglycolate Phosphatase (PGLYCP), EC 3.1.3.18
   2-phosphonatoglycolate(3-) + H2O => glycolate + phosphate  (cytosol)
   Genes: 483216.6.peg.1567 or 483216.6.peg.919

Genes: 483216.6.peg.2628, 483216.6.peg.1567, 483216.6.peg.919